One subsystem of new_model_v2 (LewisLabUCSD/celegans_reconciliation), a genome-scale metabolic model of an organism or community that the file does not name: 16 reactions.

- Stearoyl-CoA (n-C18:0CoA) → R total Coenzyme A in the mitochondrion. RXN909_230_m, no gene assigned.
- Crotonoyl-CoA ⇌ R total Coenzyme A in the mitochondrion. RXN909_216_m, no gene assigned.
- Hexanoyl-CoA (n-C6:0CoA) ⇌ R total Coenzyme A in the mitochondrion. RXN909_217_m, no gene assigned.
- Butanoyl-CoA ⇌ R total Coenzyme A in the mitochondrion. RXN909_215_m, no gene assigned.
- Stearoyl-CoA (n-C18:0CoA) → R total Coenzyme A in the cytosol. RXN909_230_c, no gene assigned.
- Crotonoyl-CoA ⇌ R total Coenzyme A in the cytosol. RXN909_216_c, no gene assigned.
- Hexanoyl-CoA (n-C6:0CoA) ⇌ R total Coenzyme A in the cytosol. RXN909_217_c, no gene assigned.
- Butanoyl-CoA ⇌ R total Coenzyme A in the cytosol. RXN909_215_c, no gene assigned.
- Dodecanoyl-CoA (n-C12:0CoA) → R total Coenzyme A in the mitochondrion. RXN909_227_m, no gene assigned.
- Palmitoyl-CoA (n-C16:0CoA) → R total Coenzyme A in the cytosol. RXN909_229_c, no gene assigned.
- Palmitoyl-CoA (n-C16:0CoA) → R total Coenzyme A in the mitochondrion. RXN909_229_m, no gene assigned.
- Dodecanoyl-CoA (n-C12:0CoA) → R total Coenzyme A in the cytosol. RXN909_227_c, no gene assigned.
- Tetradecanoyl-CoA (n-C14:0CoA) → R total Coenzyme A in the cytosol. RXN909_231_c, no gene assigned.
- Tetradecanoyl-CoA (n-C14:0CoA) → R total Coenzyme A in the mitochondrion. RXN909_231_m, no gene assigned.
- Octanoyl-CoA (n-C8:0CoA) → R total Coenzyme A in the cytosol. RXN909_228_c, no gene assigned.
- Octanoyl-CoA (n-C8:0CoA) → R total Coenzyme A in the mitochondrion. RXN909_228_m, no gene assigned.

Subsystem: acyl-CoA conversion